Tryptophan metabolism in Escherichia coli O111 H str 11128
Subsystem of AGORA2 Escherichia coli O111 H str 11128, a genome-scale metabolic model of Escherichia coli O111 H str 11128, version 2.01. It holds 11 reactions and 12 genes.

1. Acetyl Coenzyme A C-Acetyltransferase (ACACT1r), EC 2.3.1.9
   2 Acetyl-CoA ⇌ Acetoacetyl-CoA + CoA  (cytosol)
   Genes: (ECO111_RS24460 or ECO111_RS16110) or (ECO111_RS18695 or ECO111_RS16110 or ECO111_RS24460)

2. anthranilate synthase (ANS), EC 4.1.3.27
   chorismate + L-glutamine → anthranilate + L-glutamate + H+ + Pyruvate  (cytosol)
   Genes: 585396.4.1709_2_5.peg or 585396.4.1710_1.peg

3. anthranilate phosphoribosyltransferase (ANPRT), EC 2.4.2.18
   anthranilate + 5-Phospho-alpha-D-ribose 1-diphosphate → Diphosphate + N-(5-Phospho-D-ribosyl)anthranilate  (cytosol)
   Genes: 585396.4.1709_2_5.peg

4. phosphoribosylanthranilate isomerase (PRAI), EC 5.3.1.24
   N-(5-Phospho-D-ribosyl)anthranilate ⇌ 1-(2-Carboxyphenylamino)-1-deoxy-D-ribulose 5-phosphate  (cytosol)
   Genes: 585396.4.1708_9_6.peg

5. indole-3-glycerol-phosphate synthase (IGPS), EC 4.1.1.48
   1-(2-Carboxyphenylamino)-1-deoxy-D-ribulose 5-phosphate + H+ → C-(3-Indolyl)-glycerol 3-phosphate + CO2 + H2O  (cytosol)
   Genes: 585396.4.1708_9_6.peg

6. tryptophan synthase (indoleglycerol phosphate) (TRPS1), EC 4.2.1.20
   C-(3-Indolyl)-glycerol 3-phosphate + L-serine → Glyceraldehyde 3-phosphate + H2O + L-tryptophan  (cytosol)
   Genes: 585396.4.1706_10.peg or 585396.4.1707_11.peg

7. (1S,2R)-1-C-(indol-3-yl)glycerol 3-phosphate (TRPS3r), EC 4.2.1.20
   C-(3-Indolyl)-glycerol 3-phosphate ⇌ Glyceraldehyde 3-phosphate + Indole  (cytosol)
   Genes: ECO111_RS08655 and ECO111_RS08650

8. tryptophan synthase (indole) (TRPS2), EC 4.2.1.122, 4.2.1.20
   Indole + L-serine → H2O + L-tryptophan  (cytosol)
   Genes: ECO111_RS08650 and ECO111_RS08655

9. Tryptophan 2-monooxygenase (L_TRPCOO), EC 1.13.12.3
   O2 + L-tryptophan → CO2 + H2O + Indole-3-acetamide  (cytosol)

10. Tryptophanase (L-tryptophan) irreversible (TRPAS2i)
   H2O + L-tryptophan → Indole + Ammonium + Pyruvate  (cytosol)

11. anthranilate synthase 2 (ANS2), EC 4.1.3.27
   chorismate + Ammonium → anthranilate + H2O + H+ + Pyruvate  (cytosol)
   Genes: ECO111_RS08670 and ECO111_RS08665